Starch and sucrose metabolism in an organism or community that the file does not name
Subsystem of SRR9220123.asm1 (Gibbons-Lab/2021_microbiome_course_data), a genome-scale metabolic model of an organism or community that the file does not name. It holds 14 reactions and 14 genes.
The model file names no subsystems; reactions are grouped by the subsystem or pathway that their identifiers have in BiGG, VMH, KEGG or MetaCyc, so a group may be only a fragment of its pathway.

- Cellobiose 6 phosphate C12H21O14P + H2O → D-Glucose 6-phosphate + D-Glucose + 2 H+ in the cytosol. 6PHBG_2, encoded by k141_182_63 or k141_241_54.
- H2O + Alpha,alpha'-Trehalose 6-phosphate ⇌ D-Fructose + D-Glucose 6-phosphate in the cytosol. Beta-fructofuranosidase, encoded by k141_24_34. MetaNetX MNXR99591.
- H2O + Maltose 6'-phosphate ⇌ D-Glucose 6-phosphate + D-Glucose in the cytosol. Maltose 6  phosphate glucosidase (EC 3.2.1.122), encoded by k141_241_54 or k141_24_34. Rhea 20421, 20422; KEGG R00838, R06115; MetaNetX MNXR101336.
- Cellobiose + H2O ⇌ 2 D-Glucose in the cytosol. Beta-glucosidase (EC 3.2.1.21, 3.2.1.74), encoded by k141_109_35 or k141_71_38. KEGG R00306, R06104; MetaNetX MNXR96241.
- 4 ADPglucose → 4 ADP + Glycogen 4 units linear glucan + 4 H+ in the cytosol. Glycogen synthase  ADPGlc   4 units, encoded by k141_228_53.
- Glycogen 4 units linear glucan → Branching glycogen 4 units in the cytosol. 1 4 alpha glucan branching enzyme  glyg4n   bglyg4n, encoded by k141_228_50.
- Branching glycogen 4 units + 4 Phosphate → 4 D-Glucose 1-phosphate in the cytosol. Glycogen phosphorylase  4 units, encoded by k141_228_54.
- Branching glycogen 4 units → Glycogen 4 units linear glucan in the cytosol. Glycogen debranching enzyme  bglyg4n   glyg4n, encoded by k141_228_51.
- Glycogen 4 units linear glucan + 4 Phosphate → 4 D-Glucose 1-phosphate in the cytosol. Glycogen phosphorylase  4 units, encoded by k141_228_54.
- Branching glycogen 4 units + H2O → Maltotetraose in the cytosol. Isoamylase, encoded by k141_228_51.
- H2O + Maltose → 2 D-Glucose in the cytosol. Alpha glucosidase (EC 3.2.1.20), encoded by k141_16_12 or k141_2_33. KEGG R00028; MetaNetX MNXR101350.
- Maltose + Phosphate → Beta D Glucose 1 phosphate + D-Glucose in the cytosol. Maltose phosphorylase (EC 2.4.1.8), encoded by k141_184_31. Rhea 21116, 21117; KEGG R01555, R06040; MetaNetX MNXR101717.
- Beta D Glucose 1 phosphate → D-Glucose 6-phosphate in the cytosol. PGMT_2, encoded by k141_184_30.
- Maltose + Phosphate → H2O + Maltose 6'-phosphate in the cytosol. MNXR86162, encoded by k141_142_22.

Genes: k141_182_63, k141_241_54, k141_109_35, k141_71_38, k141_24_34, k141_228_50, k141_228_54, k141_228_53, k141_228_51, k141_16_12, k141_2_33, k141_184_31, k141_142_22, k141_184_30